One subsystem of EMBL GEMs Grimontia hollisae ATCC 33564, a genome-scale metabolic model of Grimontia hollisae ATCC 33564: 6 reactions and 1 gene.
The model file names no subsystems; reactions are grouped by the subsystem or pathway that their identifiers have in BiGG, VMH, KEGG or MetaCyc, so a group may be only a fragment of its pathway.

reaction | equation | compartment | EC | gene rule | PMID
Dehydroshikimate dehydratase | 3-Dehydroshikimate => H2O + 3,4-Dihydroxybenzoate | cytosol | 4.2.1.118 | - | -
Protocatechuate 3 4 dioxygenase | O2 + 3,4-Dihydroxybenzoate => 2 H+ + Cis,cis-Butadiene-1,2,4-tricarboxylate | cytosol | 1.13.11.3 | - | -
MUCCY kt | H+ + Cis,cis-Butadiene-1,2,4-tricarboxylate => 4-Carboxymuconolactone | cytosol | 5.5.1.2 | - | -
4CMLCL kt | H+ + 4-Carboxymuconolactone => CO2 + 5-Oxo-4,5-dihydrofuran-2-acetate | cytosol | 4.1.1.44 | - | -
3-oxoadipate enol-lactone hydrolase | H2O + 5-Oxo-4,5-dihydrofuran-2-acetate => H+ + 3-Oxoadipate | cytosol | 3.1.1.24 | AL542_RS02295 [WP_005502451_1] | -
3-oxoadipate CoA-transferase | Succinyl-CoA + 3-Oxoadipate => 3-Oxoadipyl-CoA + Succinate | cytosol | 2.8.3.6 | - | -

Subsystem: Aromatic Compounds Degradation, B Ketoadipate pathway